AGORA2 Cutibacterium acnes HL045PA1: Vitamin B2 metabolism
Organism: Cutibacterium acnes HL045PA1
13 reactions and 13 genes.

1. 3,4-Dihydroxy-2-butanone-4-phosphate synthase, EC 4.1.99.12
   D-ribulose 5-phosphate(2-) => 3,4-dihydroxy-2-butanone 4-phosphate + Formate + proton  (cytosol)
   Genes: 765068.3.2393_6.peg

2. riboflavin synthase, EC 2.5.1.9
   4-(1-D-Ribitylamino)-5-aminouracil + 3,4-dihydroxy-2-butanone 4-phosphate => 6,7-Dimethyl-8-(1-D-ribityl)lumazine + 2 Water + hydrogenphosphate  (cytosol)
   Genes: 765068.3.2394_8.peg

3. riboflavin synthase, EC 2.5.1.9
   2 6,7-Dimethyl-8-(1-D-ribityl)lumazine => 4-(1-D-Ribitylamino)-5-aminouracil + Riboflavin  (cytosol)
   Genes: 765068.3.2392_10.peg

4. Riboflavin Kinase, EC 2.7.1.26
   ATP + Riboflavin => ADP + FMN + proton  (cytosol)
   Genes: 765068.3.1258_17_19.peg

5. FMN Adenylyltransferase, EC 2.7.7.2
   ATP + FMN + proton => Flavin adenine dinucleotide oxidized + Diphosphate  (cytosol)
   Genes: 765068.3.1258_17_19.peg

6. diaminohydroxyphosphoribosylaminopryrimidine deaminase (25drapp), EC 3.5.4.26
   2,5-Diamino-6-(ribosylamino)-4-(3H)-pyrimidinone 5-phosphate + Water + proton => 5-Amino-6-(5-phosphoribosylamino)uracil + Ammonium  (cytosol)
   Genes: 765068.3.2391_2_5.peg

7. 5-amino-6-(5-phosphoribosylamino)uracil reductase, EC 1.1.1.193
   5-Amino-6-(5-phosphoribosylamino)uracil + proton + Nicotinamide adenine dinucleotide phosphate - reduced => 5-Amino-6-(5-phosphoribitylamino)uracil + Nicotinamide adenine dinucleotide phosphate  (cytosol)
   Genes: 765068.3.2391_2_5.peg

8. pyrimidine phosphatase, EC 3.1.3.-
   5-Amino-6-(5-phosphoribitylamino)uracil + Water => 4-(1-D-Ribitylamino)-5-aminouracil + hydrogenphosphate  (cytosol)

9. Ferroxidase, EC 1.16.3.1
   4 Fe2+ + 4 proton + O2 => 4 Fe3+ + 2 Water  (cytosol)
   Genes: HMPREF9566_RS11065

10. GTP cyclohydrolase II, EC 3.5.4.25
   GTP + 3 Water => 2,5-Diamino-6-hydroxy-4-(5-phosphoribosylamino)-pyrimidine + Formate + 2 proton + Diphosphate  (cytosol)
   Genes: 765068.3.2393_6.peg

11. diaminohydroxyphosphoribosylaminopyrimidine deaminase, EC 3.5.4.26
   2,5-Diamino-6-hydroxy-4-(5-phosphoribosylamino)-pyrimidine + Water + proton => 5-Amino-6-(5-phosphoribosylamino)uracil + Ammonium  (cytosol)
   Genes: HMPREF9566_RS00400 and (WP_032500438.1 or HMPREF9566_RS00400)

12. GTP diphosphokinase, EC 2.7.6.5
   ATP + GTP => AMP + Guanosine 3-diphosphate 5-triphosphate + proton  (cytosol)
   Genes: HMPREF9566_RS02050 or WP_002515690.1

13. 5-Nucleotidase (dTMP), EC 3.1.3.35, 3.1.3.5, 3.1.3.89
   Water + NMN => hydrogenphosphate + N-Ribosylnicotinamide  (cytosol)
   Genes: HMPREF9566_RS10870 or HMPREF9566_RS10875 or HMPREF9566_RS10880

Genes: 765068.3.2391_2_5.peg, 765068.3.2393_6.peg, HMPREF9566_RS00400, WP_032500438.1, HMPREF9566_RS11065, 765068.3.1258_17_19.peg, HMPREF9566_RS02050, WP_002515690.1, HMPREF9566_RS10870, HMPREF9566_RS10875, HMPREF9566_RS10880, 765068.3.2394_8.peg, 765068.3.2392_10.peg